A KEGG organism pathway
Organism: Citrobacter sp. CRE-46 (Prokaryotes > Bacteria > Enterobacteria > Citrobacter)
Genes are placed on KEGG's reference pathway by orthology. The organism may not use every step.

## Reactions
L-Tyrosine <=> 3-(4-Hydroxyphenyl)pyruvate. L-Tyrosine + 2-Oxoglutarate <=> 3-(4-Hydroxyphenyl)pyruvate + L-Glutamate (R00734, EC 2.6.1.1, 2.6.1.57, 2.6.1.9). Catalysed by aspartate aminotransferase: AN232_21760; histidinol-phosphate aminotransferase: AN232_13820; aromatic-amino-acid transaminase: AN232_02580.
4-Maleylacetoacetate <=> 4-Fumarylacetoacetate (R03181, EC 5.2.1.2). Catalysed by maleylacetoacetate isomerase: maiA (AN232_13140).
L-Tyrosine <=> Phenol. L-Tyrosine + H2O <=> Phenol + Pyruvate + Ammonia (R00728, EC 4.1.99.2). Catalysed by tyrosine phenol-lyase: AN232_00695.
2,5-Dihydroxybenzoate => Maleylpyruvate. 2,5-Dihydroxybenzoate + Oxygen <=> Maleylpyruvate (R02656, EC 1.13.11.4). Catalysed by gentisate 1,2-dioxygenase: gtdA (AN232_13130).
3-Fumarylpyruvate => Pyruvate + Fumarate. 3-Fumarylpyruvate + H2O <=> Fumarate + Pyruvate (R01085, EC 3.7.1.20). Catalysed by fumarylpyruvate hydrolase: AN232_13135.
Succinate semialdehyde => Succinate. Succinate semialdehyde + NAD+ + H2O <=> Succinate + NADH + H+ (R00713, EC 1.2.1.16). Catalysed by succinate-semialdehyde dehydrogenase / glutarate-semialdehyde dehydrogenase: AN232_10170.
Succinate semialdehyde => Succinate. Succinate semialdehyde + NADP+ + H2O <=> Succinate + NADPH + H+ (R00714, EC 1.2.1.16, 1.2.1.79). Catalysed by succinate-semialdehyde dehydrogenase / glutarate-semialdehyde dehydrogenase: AN232_10170.
(R)-3-(4-Hydroxyphenyl)lactate <=> 3-(4-Hydroxyphenyl)pyruvate. (R)-3-(4-Hydroxyphenyl)lactate + NAD+ <=> 3-(4-Hydroxyphenyl)pyruvate + NADH + H+ (R03337, EC 1.1.1.237). Catalysed by hydroxycarboxylate dehydrogenase B: AN232_22325.
(R)-3-(4-Hydroxyphenyl)lactate <=> 3-(4-Hydroxyphenyl)pyruvate. (R)-3-(4-Hydroxyphenyl)lactate + NADP+ <=> 3-(4-Hydroxyphenyl)pyruvate + NADPH + H+ (R03339, EC 1.1.1.237). Catalysed by hydroxycarboxylate dehydrogenase B: AN232_22325.
3,4-Dihydroxyphenylethyleneglycol <=> 3,4-Dihydroxymandelaldehyde. 3,4-Dihydroxyphenylethyleneglycol + NAD+ <=> 3,4-Dihydroxymandelaldehyde + NADH + H+ (R04880, EC 1.1.1.1). Catalysed by S-(hydroxymethyl)glutathione dehydrogenase / alcohol dehydrogenase: AN232_17470; acetaldehyde dehydrogenase / alcohol dehydrogenase: AN232_16785; alcohol dehydrogenase: AN232_05250.

## Compounds on the reference map, across all species
Pyruvate; Succinate; L-Tyrosine; Fumarate; Phenol; Acetoacetate; Succinate semialdehyde; 3,4-Dihydroxy-L-phenylalanine; Tyramine; Hydroquinone; Homogentisate; L-Noradrenaline; 2,5-Dihydroxybenzoate; 4-Hydroxyphenylacetate; L-Adrenaline; 4-Coumarate; Dopaquinone; 4-Maleylacetoacetate; 3,5-Diiodo-L-tyrosine; 4-Fumarylacetoacetate; 3,4-Dihydroxyphenylacetate; 3-(4-Hydroxyphenyl)pyruvate; Maleic acid; L-Dopachrome; Thyroxine; Rosmarinate; Maleylpyruvate; N-Methyltyramine; Triiodothyronine; 3-Fumarylpyruvate; 3-Iodo-L-tyrosine; 2-Oxohept-3-enedioate; 4-Chlorophenylacetate; Dopamine; 4-Hydroxyphenylacetaldehyde; (R)-3-(4-Hydroxyphenyl)lactate; 3,4-Dihydroxyphenylacetaldehyde; 3-(3,4-Dihydroxyphenyl)pyruvate; 5-Carboxy-2-oxohept-3-enedioate; 5,6-Dihydroxyindole-2-carboxylate; 5-Carboxymethyl-2-hydroxymuconate; 3-Amino-3-(4-hydroxyphenyl)propanoate; 2-Hydroxy-5-carboxymethylmuconate semialdehyde; 4-(L-Alanin-3-yl)-2-hydroxy-cis,cis-muconate 6-semialdehyde; 5-(L-Alanin-3-yl)-2-hydroxy-cis,cis-muconate 6-semialdehyde; 4-Hydroxyphenylacetyl-CoA; 2-Hydroxy-3-(4-hydroxyphenyl)propenoate; 3,4-Dihydroxyphenylethyleneglycol; 3,4-Dihydroxymandelaldehyde; 5,6-Dihydroxyindole; Indole-5,6-quinone; 3,4-Dihydroxymandelate; 3-Methoxy-4-hydroxyphenylacetaldehyde; Homovanillate; 3-Methoxy-4-hydroxyphenylglycolaldehyde; 3-Methoxy-4-hydroxymandelate; Gentisate aldehyde; 3-Methoxytyramine; L-Metanephrine; L-Normetanephrine; 3-Hydroxyphenylacetate; 3-Methoxy-4-hydroxyphenylethyleneglycol; 4-Hydroxyphenylacetylglutamic acid; p-Hydroxyphenylacetylglycine; 2-Hydroxyhepta-2,4-dienedioate; 2-Carboxy-2,3-dihydro-5,6-dihydroxyindole; 4-Hydroxyphenylethanol; Salidroside; Stizolobate; Stizolobinate; Hordenine; 2,4-Dihydroxyhept-2-enedioate; 3,4-Dihydroxyphenylpropanoate; Cysteinyldopa; Phaeomelanin; Eumelanin; 5,6-Indolequinone-2-carboxylic acid; (R)-3-(3,4-Dihydroxyphenyl)lactate

The pathway described above: Tyrosine metabolism - Citrobacter sp. CRE-46
KEGG pathway cie00350
Class: Metabolism > Amino acid metabolism

## Related pathways
Citrate cycle (TCA cycle); Phenylalanine metabolism; Phenylalanine, tyrosine and tryptophan biosynthesis; Pyruvate metabolism; Dioxin degradation; Butanoate metabolism
